A KEGG organism pathway
Organism: Candidatus Mycosynbacter amalyticus (Prokaryotes > Bacteria > Bacteria incertae sedis > Mycosynbacter)
Projected from a reference pathway through KEGG orthologs, so not all of it need apply to this organism.
Only part of this genome's gene assignments is listed here.

Reaction sequence 1 (genes listed for only part of it):
(1) D-Glucose 1-phosphate => dTDP-glucose. dTTP + D-Glucose 1-phosphate <=> Diphosphate + dTDP-glucose (R02328, EC 2.7.7.24). Catalysed by glucose-1-phosphate thymidylyltransferase: rfbA (GII36_05750).
(2) dTDP-glucose => dTDP-4-oxo-6-deoxy-D-glucose. dTDP-glucose <=> dTDP-4-oxo-6-deoxy-D-glucose + H2O (R06513, EC 4.2.1.46). Catalysed by dTDP-glucose 4,6-dehydratase: rfbB (GII36_05705).
(3) dTDP-4-oxo-6-deoxy-D-glucose => dTDP-4-dehydro-beta-L-rhamnose. Reaction R06514.
(4) dTDP-4-dehydro-beta-L-rhamnose => dTDP-L-rhamnose. Reaction R02777.

Further reactions:
  D-Fructose 6-phosphate => D-Glucosamine 6-phosphate. L-Glutamine + D-Fructose 6-phosphate <=> L-Glutamate + D-Glucosamine 6-phosphate (R00768, EC 2.6.1.16). Catalysed by glutamine---fructose-6-phosphate transaminase (isomerizing): glmS (GII36_05690).
  UDP-glucose <=> UDP-alpha-D-galactose (R00291, EC 5.1.3.2). Catalysed by UDP-glucose 4-epimerase: galE (GII36_05700).

Name of this pathway: Biosynthesis of nucleotide sugars - Candidatus Mycosynbacter amalyticus
KEGG pathway mama01250
Class: Pathway map

Modules complete in this genome:
  dTDP-L-Rha biosynthesis, Glc-1P => dTDP-L-Rha (M00793)
